L-lysine degradation II (L-pipecolate pathway) in Roseicyclus elongatus
Subsystem of Roseibacterium-elongatum (paromita98/RECONSTRUCTION-OF-GENOME-SCALE-METABOLIC-MODEL), a genome-scale metabolic model of Roseicyclus elongatus. It holds 8 reactions and 1 gene.

1. L-proline:NAD+ 2-oxidoreductase, EC 1.5.1.49, 1.5.1.1
   2 H+ + NADH + 1-Pyrroline-2-carboxylate => NAD + L-Proline  (cytosol)

2. L-proline:NADP+ 2-oxidoreductase, EC 1.5.1.49, 1.5.1.1
   2 H+ + NADPH + 1-Pyrroline-2-carboxylate => NADP + L-Proline  (cytosol)

3. L-Pipecolate:NAD+ 2-oxidoreductase, EC 1.5.1.49, 1.5.1.1
   NAD + L-Pipecolate => 2 H+ + NADH + delta1-Piperideine-2-carboxylate  (cytosol)

4. L-Pipecolate:NADP+ 2-oxidoreductase, EC 1.5.1.49, 1.5.1.1
   NADP + L-Pipecolate => 2 H+ + NADPH + delta1-Piperideine-2-carboxylate  (cytosol)

5. L-2-Aminoadipate-6-semialdehyde:NAD(P)+ 6-oxidoreductase, EC 1.2.1.31
   PPi + alpha-Aminoadipoyl-C6-AMP => ATP + L-2-Aminoadipate  (cytosol)

6. L-2-Aminoadipate:2-oxoglutarate aminotransferase, EC 2.6.1.39
   2-Oxoglutarate + L-2-Aminoadipate <=> L-Glutamate + 2-Oxoadipate  (cytosol)
   Genes: NZ_CP004372_1_2228363_2227239

7. L-2-Aminoadipate-6-semialdehyde:NAD+ 6-oxidoreductase, EC 1.2.1.31
   H2O + NAD + 2-Aminoadipate 6-semialdehyde <=> 2 H+ + NADH + L-2-Aminoadipate  (cytosol)

8. L-2-Aminoadipate-6-semialdehyde:NADP+ 6-oxidoreductase, EC 1.2.1.31
   H2O + NADP + 2-Aminoadipate 6-semialdehyde <=> 2 H+ + NADPH + L-2-Aminoadipate  (cytosol)